Histidine metabolism in Enterobacteriaceae bacterium 9_2_54FAA
Subsystem of AGORA 1.03 Enterobacteriaceae bacterium 9_2_54FAA, a genome-scale metabolic model of Enterobacteriaceae bacterium 9_2_54FAA. It holds 16 reactions and 14 genes.

1. ATP phosphoribosyltransferase (ATPPRT), EC 2.4.2.17
   ATP + 5-Phospho-alpha-D-ribose 1-diphosphate => Diphosphate + 1-(5-Phosphoribosyl)-ATP  (cytosol)
   Genes: 469613.3.peg.598

2. phosphoribosyl-ATP pyrophosphatase (PRATPP), EC 3.6.1.31
   Water + 1-(5-Phosphoribosyl)-ATP => proton + Diphosphate + 1-(5-Phosphoribosyl)-AMP  (cytosol)
   Genes: 469613.3.peg.591

3. phosphoribosyl-AMP cyclohydrolase (PRAMPC), EC 3.5.4.19
   Water + 1-(5-Phosphoribosyl)-AMP => 1-(5-Phosphoribosyl)-5-[(5-phosphoribosylamino)methylideneamino]imidazole-4-carboxamide  (cytosol)
   Genes: 469613.3.peg.591

4. 1-(5-phosphoribosyl)-5-[(5-phosphoribosylamino)methylideneamino)imidazole-4-carboxamide isomerase (PRMICI), EC 5.3.1.16
   1-(5-Phosphoribosyl)-5-[(5-phosphoribosylamino)methylideneamino]imidazole-4-carboxamide <=> 5-[(5-phospho-1-deoxyribulos-1-ylamino)methylideneamino]-1-(5-phosphoribosyl)imidazole-4-carboxamide  (cytosol)
   Genes: 469613.3.peg.593

5. Imidazole-glycerol-3-phosphate synthase (IG3PS), EC 2.4.2.-, 4.1.3.-, 4.3.2.
   L-glutamine + 5-[(5-phospho-1-deoxyribulos-1-ylamino)methylideneamino]-1-(5-phosphoribosyl)imidazole-4-carboxamide => 5-Amino-1-(5-Phospho-D-ribosyl)imidazole-4-carboxamide + D-erythro-1-(Imidazol-4-yl)glycerol 3-phosphate + L-glutamate(1-) + proton  (cytosol)
   Genes: 469613.3.peg.2990 or 469613.3.peg.594

6. imidazoleglycerol-phosphate dehydratase (IGPDH), EC 4.2.1.19
   D-erythro-1-(Imidazol-4-yl)glycerol 3-phosphate => Water + 3-(Imidazol-4-yl)-2-oxopropyl phosphate  (cytosol)
   Genes: 469613.3.peg.595

7. Histidinol-phosphate aminotransferase (EC 2.6.1.9) (HSTPTr)
   2-Oxoglutarate + L-Histidinol phosphate <=> L-glutamate(1-) + 3-(Imidazol-4-yl)-2-oxopropyl phosphate  (cytosol)
   Genes: 469613.3.peg.596

8. histidinol-phosphatase (HISTP), EC 3.1.3.15
   Water + L-Histidinol phosphate => L-Histidinol + hydrogenphosphate  (cytosol)
   Genes: 469613.3.peg.595

9. histidinol dehydrogenase (HISTD), EC 1.1.1.23
   Water + L-Histidinol + 2 Nicotinamide adenine dinucleotide => 3 proton + L-histidine + 2 Nicotinamide adenine dinucleotide - reduced  (cytosol)
   Genes: 469613.3.peg.597

10. Histidase (HISD)
   L-histidine => Ammonium + Urocanate  (cytosol)
   Genes: 469613.3.peg.1061 or 469613.3.peg.255

11. Urocanase (URCN), EC 4.2.1.49
   Water + Urocanate => 4-Imidazolone-5-propanoate  (cytosol)
   Genes: 469613.3.peg.256

12. Imidazolonepropionase (IZPN), EC 3.5.2, 3.5.2.7
   4-Imidazolone-5-propanoate + Water => N-Formimidoyl-L-glutamate + proton  (cytosol)
   Genes: 469613.3.peg.1211

13. formimidoylglutamase (FGLU), EC 3.5.3.8
   N-Formimidoyl-L-glutamate + Water + proton => Formamide + L-glutamate(1-)  (cytosol)
   Genes: 469613.3.peg.1212

14. L-histidinol:NAD+ oxidoreductase (HISTDOX)
   L-Histidinol + Nicotinamide adenine dinucleotide <=> proton + L-Histidinal + Nicotinamide adenine dinucleotide - reduced  (cytosol)
   Genes: 469613.3.peg.597

15. L-histidinal:NAD+ oxidoreductase (HISTLOX)
   Water + L-Histidinal + Nicotinamide adenine dinucleotide => 2 proton + L-histidine + Nicotinamide adenine dinucleotide - reduced  (cytosol)
   Genes: 469613.3.peg.597

16. Imidazole Acetaldeyde Dehydrogenase (IMACTD), EC 1.2.1.3
   Water + imidazole-4-acetaldehyde + Nicotinamide adenine dinucleotide => 2 proton + imidazol-4-ylacetate + Nicotinamide adenine dinucleotide - reduced  (cytosol)
   Genes: 469613.3.peg.3551